SRR9206022.asm1 (Gibbons-Lab/2021_microbiome_course_data): Alanine and Aspartate Metabolism
Organism: an organism or community that the file does not name
9 reactions and 15 genes.
The model file names no subsystems; reactions are grouped by the subsystem or pathway that their identifiers have in BiGG, VMH, KEGG or MetaCyc, so a group may be only a fragment of its pathway.

1. Alanine racemase, EC 5.1.1.1
   L-Alanine <=> D-Alanine  (cytosol)
   Genes: k141_282_17 or k141_996_34
   Rhea 20249, 20250; KEGG R00401; MetaNetX MNXR95693

2. L-alanine transaminase, EC 2.6.1.2
   2-Oxoglutarate + L-Alanine <=> L-Glutamate + Pyruvate  (cytosol)
   Genes: k141_398_11 or k141_815_87 or k141_930_62
   Rhea 19453, 19454; KEGG R00258; MetaNetX MNXR95698

3. Aspartate transaminase, EC 2.6.1.1
   2-Oxoglutarate + L-Aspartate <=> L-Glutamate + Oxaloacetate  (cytosol)
   Genes: k141_282_59 or k141_398_11 or k141_815_87 or k141_920_37 or k141_930_62
   Rhea 21824, 21825; KEGG R00355; MetaNetX MNXR96079

4. L-asparaginase, EC 3.5.1.1, 3.5.1.38, 3.5.5.4
   L-Asparagine + H2O => L-Aspartate + Ammonium  (periplasm)
   Genes: k141_1052_20 or k141_330_41
   Rhea 21016, 21017; KEGG R00485; MetaNetX MNXR96056

5. L-asparaginase, EC 3.5.1.1, 3.5.1.38, 3.5.5.4
   L-Asparagine + H2O => L-Aspartate + Ammonium  (cytosol)
   Genes: k141_1052_20 or k141_330_41 or k141_398_21 or k141_917_47
   Rhea 21016, 21017; KEGG R00485; MetaNetX MNXR96056

6. Asparagine synthase (glutamine-hydrolysing), EC 6.3.5.4
   L-Aspartate + ATP + L-Glutamine + H2O => AMP + L-Asparagine + L-Glutamate + H+ + Diphosphate  (cytosol)
   Genes: k141_28_26 or k141_917_47
   Rhea 12228, 12229; KEGG R00578; MetaNetX MNXR96059

7. Asparagine synthetase, EC 6.3.1.1, 6.3.5.4
   L-Aspartate + ATP + Ammonium => AMP + L-Asparagine + H+ + Diphosphate  (cytosol)
   Genes: k141_1052_20 or k141_28_26 or k141_946_94
   Rhea 11372, 11373; KEGG R00483; MetaNetX MNXR96060

8. L-aspartate oxidase, EC 1.4.3.16, 1.4.3.2
   L-Aspartate + H2O + O2 => Hydrogen peroxide + Ammonium + Oxaloacetate  (cytosol)
   Genes: k141_29_28
   Rhea 19025, 19026; KEGG R00357; MetaNetX MNXR96088

9. L-aspartase, EC 4.3.1.1
   L-Aspartate => Fumarate + Ammonium  (cytosol)
   Genes: k141_1052_18
   Rhea 16601, 16602; KEGG R00490; MetaNetX MNXR96099

Genes: k141_282_17, k141_996_34, k141_398_11, k141_815_87, k141_930_62, k141_1052_20, k141_330_41, k141_398_21, k141_917_47, k141_28_26, k141_946_94, k141_29_28, k141_1052_18, k141_282_59, k141_920_37